A KEGG organism pathway
Organism: Marinobacter sp. CA1 (Prokaryotes > Bacteria > other Gammaproteobacteria > Marinobacter)
The steps and any description are KEGG's general ones. This genome's genes are matched to them by orthology.
Only part of this genome's gene assignments is listed here.

[Reactions]
- 5-Carboxy-2-pentenoyl-CoA => (3S)-3-Hydroxyadipyl-CoA. 5-Carboxy-2-pentenoyl-CoA + H2O <=> (3S)-3-Hydroxyadipyl-CoA (R06942, EC 4.2.1.17). Catalysed by 3-hydroxyacyl-CoA dehydrogenase / enoyl-CoA hydratase / 3-hydroxybutyryl-CoA epimerase: J2887_13385; 3-hydroxyacyl-CoA dehydrogenase / enoyl-CoA hydratase / 3-hydroxybutyryl-CoA epimerase / enoyl-CoA isomerase: fadB (J2887_12015).
- (3S)-3-Hydroxyadipyl-CoA => 3-Oxoadipyl-CoA. (3S)-3-Hydroxyadipyl-CoA + NAD+ <=> 3-Oxoadipyl-CoA + NADH + H+ (R06941, EC 1.1.1.35). Catalysed by 3-hydroxyacyl-CoA dehydrogenase / enoyl-CoA hydratase / 3-hydroxybutyryl-CoA epimerase: J2887_13385; 3-hydroxyacyl-CoA dehydrogenase / enoyl-CoA hydratase / 3-hydroxybutyryl-CoA epimerase / enoyl-CoA isomerase: fadB.

This pathway is Caprolactam degradation - Marinobacter sp. CA1.
KEGG pathway maca00930
Class: Metabolism > Xenobiotics biodegradation and metabolism
